Glycine, serine and threonine metabolism in an organism or community that the file does not name
Subsystem of model_acidophilus_test (BioSystemsUM/biomeneco), a genome-scale metabolic model of an organism or community that the file does not name. It holds 70 reactions.

reaction | equation | compartment | EC | gene rule | PMID
R08558_in: Choline + NADP+ <=> Betaine aldehyde + NADPH + H+ | Choline + NADP+ <=> H+ + Betaine aldehyde + NADPH | inside | 1.1.1.1 | - | -
R02566_in: Betaine aldehyde + NADP+ + H2O <=> Betaine + NADPH + 2 H+ | H2O + Betaine aldehyde + NADP+ <=> 2 H+ + Betaine + NADPH | inside | 1.2.1.8 | - | -
R02565_in: Betaine aldehyde + NAD+ + H2O <=> Betaine + NADH + 2 H+ | H2O + Betaine aldehyde + NAD+ <=> 2 H+ + Betaine + NADH | inside | 1.2.1.8 | - | -
R12787_in: Betaine + Co(I) corrinoid protein <=> N,N-Dimethylglycine + Methyl-Co(III) corrinoid protein | Betaine + Co(I) corrinoid protein <=> N,N-Dimethylglycine + Methyl-Co(III) corrinoid protein | inside | 2.1.1.376 | - | -
R10060_in: 2 S-Adenosyl-L-methionine + Glycine <=> 2 S-Adenosyl-L-homocysteine + N,N-Dimethylglycine | Glycine + 2 S-Adenosyl-L-methionine <=> N,N-Dimethylglycine + 2 S-Adenosyl-L-homocysteine | inside | 2.1.1.156 | - | -
R01883_in: S-Adenosyl-L-methionine + Guanidinoacetate <=> S-Adenosyl-L-homocysteine + Creatine | S-Adenosyl-L-methionine + Guanidinoacetate <=> S-Adenosyl-L-homocysteine + Creatine | inside | 2.1.1.2 | - | -
R00367_in: S-Adenosyl-L-methionine + Glycine <=> S-Adenosyl-L-homocysteine + Sarcosine | Glycine + S-Adenosyl-L-methionine <=> Sarcosine + S-Adenosyl-L-homocysteine | inside | 2.1.1.162, 2.1.1.156, 2.1.1.20 | - | -
R10061_in: 2 S-Adenosyl-L-methionine + Sarcosine <=> 2 S-Adenosyl-L-homocysteine + Betaine | 2 S-Adenosyl-L-methionine + Sarcosine <=> Betaine + 2 S-Adenosyl-L-homocysteine | inside | 2.1.1.157 | - | -
R07244_in: S-Adenosyl-L-methionine + N,N-Dimethylglycine <=> S-Adenosyl-L-homocysteine + Betaine | N,N-Dimethylglycine + S-Adenosyl-L-methionine <=> Betaine + S-Adenosyl-L-homocysteine | inside | 2.1.1.161, 2.1.1.162, 2.1.1.157 | - | -
R02821_in: Betaine + L-Homocysteine <=> N,N-Dimethylglycine + L-Methionine | Betaine + L-Homocysteine <=> N,N-Dimethylglycine + L-Methionine | inside | 2.1.1.5 | - | -
R01565_in: N,N-Dimethylglycine + Tetrahydrofolate + Electron-transferring flavoprotein <=> Sarcosine + 5,10-Methylenetetrahydrofolate + Reduced electron-transferring flavoprotein | N,N-Dimethylglycine + Electron-transferring flavoprotein + Tetrahydrofolate <=> Reduced electron-transferring flavoprotein + Sarcosine + 5,10-Methylenetetrahydrofolate | inside | 1.5.8.4 | - | -
R04125_in: [Protein]-S8-aminomethyldihydrolipoyllysine + Tetrahydrofolate <=> Dihydrolipoylprotein + 5,10-Methylenetetrahydrofolate + Ammonia | [Protein]-S8-aminomethyldihydrolipoyllysine + Tetrahydrofolate <=> Ammonia + Dihydrolipoylprotein + 5,10-Methylenetetrahydrofolate | inside | 2.1.2.10 | - | -
R00945_in: 5,10-Methylenetetrahydrofolate + Glycine + H2O <=> Tetrahydrofolate + L-Serine | Glycine + H2O + 5,10-Methylenetetrahydrofolate <=> L-Serine + Tetrahydrofolate | inside | 2.1.2.1 | - | -
R01800_in: CDP-diacylglycerol + L-Serine <=> CMP + Phosphatidylserine | L-Serine + CDP-diacylglycerol <=> CMP + Phosphatidylserine | inside | 2.7.8.8 | - | -
R00220_in: L-Serine <=> Pyruvate + Ammonia | L-Serine <=> Ammonia + Pyruvate | inside | 4.3.1.19, 4.3.1.17 | - | -
R00221_in: D-Serine <=> Pyruvate + Ammonia | D-Serine <=> Ammonia + Pyruvate | inside | 4.3.1.18 | - | -
R00585_in: L-Serine + Pyruvate <=> Hydroxypyruvate + L-Alanine | L-Serine + Pyruvate <=> L-Alanine + Hydroxypyruvate | inside | 2.6.1.51 | - | -
R00588_in: L-Serine + Glyoxylate <=> Hydroxypyruvate + Glycine | Glyoxylate + L-Serine <=> Glycine + Hydroxypyruvate | inside | 2.6.1.45 | - | -
R00751_in: L-Threonine <=> Glycine + Acetaldehyde | L-Threonine <=> Glycine + Acetaldehyde | inside | 4.1.2.48, 4.1.2.5 | - | -
R00830_in: Succinyl-CoA + Glycine <=> 5-Aminolevulinate + CoA + CO2 | Glycine + Succinyl-CoA <=> 5-Aminolevulinate + CO2 + CoA | inside | 2.3.1.37 | - | -
R00364_in: Glycine + H2O + 2 Ferricytochrome c <=> Glyoxylate + Ammonia + 2 Ferrocytochrome c + 2 H+ | Glycine + H2O + 2 Ferricytochrome c <=> 2 H+ + Glyoxylate + Ammonia + 2 Ferrocytochrome c | inside | 1.4.2.1 | - | -
R00372_in: Glycine + 2-Oxoglutarate <=> Glyoxylate + L-Glutamate | Glycine + 2-Oxoglutarate <=> L-Glutamate + Glyoxylate | inside | 2.6.1.44, 2.6.1.4 | - | -
R06977_in: L-Glutamate + L-Aspartate 4-semialdehyde <=> 2-Oxoglutarate + L-2,4-Diaminobutanoate | L-Glutamate + L-Aspartate 4-semialdehyde <=> L-2,4-Diaminobutanoate + 2-Oxoglutarate | inside | 2.6.1.76 | - | -
R08050_in: Ectoine + 2-Oxoglutarate + Oxygen <=> 5-Hydroxyectoine + Succinate + CO2 | Oxygen + Ectoine + 2-Oxoglutarate <=> 5-Hydroxyectoine + Succinate + CO2 | inside | 1.14.11.55 | - | -
R04173_in: O-Phospho-L-serine + 2-Oxoglutarate <=> 3-Phosphonooxypyruvate + L-Glutamate | O-Phospho-L-serine + 2-Oxoglutarate <=> 3-Phosphonooxypyruvate + L-Glutamate | inside | 2.6.1.52 | - | -
R01513_in: 3-Phospho-D-glycerate + NAD+ <=> 3-Phosphonooxypyruvate + NADH + H+ | NAD+ + 3-Phospho-D-glycerate <=> 3-Phosphonooxypyruvate + H+ + NADH | inside | 1.1.1.95 | - | -
R09801_in: N(alpha)-Acetyl-L-2,4-diaminobutyrate + H2O <=> L-2,4-Diaminobutanoate + Acetate | H2O + N(alpha)-Acetyl-L-2,4-diaminobutyrate <=> Acetate + L-2,4-Diaminobutanoate | inside | 3.5.1.125 | - | -
R07650_in: L-2,4-Diaminobutanoate <=> 1,3-Diaminopropane + CO2 | L-2,4-Diaminobutanoate <=> 1,3-Diaminopropane + CO2 | inside | 4.1.1.86 | - | -
R06978_in: L-2,4-Diaminobutanoate + Acetyl-CoA <=> N(gamma)-Acetyldiaminobutyrate + CoA | L-2,4-Diaminobutanoate + Acetyl-CoA <=> N(gamma)-Acetyldiaminobutyrate + CoA | inside | 2.3.1.178 | - | -
R06979_in: N(gamma)-Acetyldiaminobutyrate <=> H2O + Ectoine | N(gamma)-Acetyldiaminobutyrate <=> H2O + Ectoine | inside | 4.2.1.108 | - | -
R09800_in: Ectoine + H2O <=> N(alpha)-Acetyl-L-2,4-diaminobutyrate | H2O + Ectoine <=> N(alpha)-Acetyl-L-2,4-diaminobutyrate | inside | 3.5.4.44 | - | -
R00366_in: Glycine + H2O + Oxygen <=> Glyoxylate + Ammonia + Hydrogen peroxide | Glycine + H2O + Oxygen <=> Glyoxylate + Ammonia + Hydrogen peroxide | inside | 1.4.3.19, 1.4.3.3 | - | -
R00371_in: Acetyl-CoA + Glycine <=> CoA + L-2-Amino-3-oxobutanoic acid | Glycine + Acetyl-CoA <=> L-2-Amino-3-oxobutanoic acid + CoA | inside | 2.3.1.29 | - | -
R03758_in: Aminoacetone + CO2 <=> L-2-Amino-3-oxobutanoic acid | Aminoacetone + CO2 <=> L-2-Amino-3-oxobutanoic acid | inside | 1.1.1.381 | - | -
R10851_in: L-Allothreonine + NADP+ <=> L-2-Amino-3-oxobutanoic acid + NADPH + H+ | NADP+ + L-Allothreonine <=> H+ + L-2-Amino-3-oxobutanoic acid + NADPH | inside | 1.1.1.381 | - | -
R01465_in: L-Threonine + NAD+ <=> L-2-Amino-3-oxobutanoic acid + NADH + H+ | L-Threonine + NAD+ <=> H+ + L-2-Amino-3-oxobutanoic acid + NADH | inside | 1.1.1.103 | - | -
R00611_in: Sarcosine + Tetrahydrofolate + Electron-transferring flavoprotein <=> Glycine + 5,10-Methylenetetrahydrofolate + Reduced electron-transferring flavoprotein | Sarcosine + Electron-transferring flavoprotein + Tetrahydrofolate <=> Glycine + Reduced electron-transferring flavoprotein + 5,10-Methylenetetrahydrofolate | inside | 1.5.8.3 | - | -
R00565_in: L-Arginine + Glycine <=> L-Ornithine + Guanidinoacetate | L-Arginine + Glycine <=> L-Ornithine + Guanidinoacetate | inside | 2.1.4.1 | - | -
R03425_in: Glycine + Lipoylprotein <=> [Protein]-S8-aminomethyldihydrolipoyllysine + CO2 | Glycine + Lipoylprotein <=> [Protein]-S8-aminomethyldihydrolipoyllysine + CO2 | inside | 1.4.4.2 | - | -
R06171_in: L-Allothreonine <=> Glycine + Acetaldehyde | L-Allothreonine <=> Glycine + Acetaldehyde | inside | 4.1.2.48, 4.1.2.49 | - | -
R00610_in: Sarcosine + H2O + Oxygen <=> Glycine + Formaldehyde + Hydrogen peroxide | H2O + Oxygen + Sarcosine <=> Glycine + Formaldehyde + Hydrogen peroxide | inside | 1.5.3.1 | - | -
R01564_in: N,N-Dimethylglycine + H2O + Oxygen <=> Sarcosine + Formaldehyde + Hydrogen peroxide | N,N-Dimethylglycine + H2O + Oxygen <=> Formaldehyde + Sarcosine + Hydrogen peroxide | inside | 1.5.3.10 | - | -
R01566_in: Creatine + H2O <=> Sarcosine + Urea | H2O + Creatine <=> Urea + Sarcosine | inside | 3.5.3.3 | - | -
R01392_in: D-Glycerate + NADP+ <=> Hydroxypyruvate + NADPH + H+ | D-Glycerate + NADP+ <=> H+ + NADPH + Hydroxypyruvate | inside | 1.1.1.79, 1.1.1.81 | - | -
R01388_in: D-Glycerate + NAD+ <=> Hydroxypyruvate + NADH + H+ | D-Glycerate + NAD+ <=> H+ + NADH + Hydroxypyruvate | inside | 1.1.1.81, 1.1.1.29, 1.1.1.26 | - | -
R00589_in: L-Serine <=> D-Serine | L-Serine <=> D-Serine | inside | 5.1.1.18, 5.1.1.10 | - | -
R01290_in: L-Serine + L-Homocysteine <=> L-Cystathionine + H2O | L-Serine + L-Homocysteine <=> H2O + L-Cystathionine | inside | 4.2.1.22 | - | -
R01001_in: L-Cystathionine + H2O <=> L-Cysteine + Ammonia + 2-Oxobutanoate | H2O + L-Cystathionine <=> 2-Oxobutanoate + Ammonia + L-Cysteine | inside | 4.4.1.1 | - | -
R00891_in: L-Serine + Hydrogen sulfide <=> L-Cysteine + H2O | Hydrogen sulfide + L-Serine <=> H2O + L-Cysteine | inside | 4.2.1.22 | - | -
R00996_in: L-Threonine <=> 2-Oxobutanoate + Ammonia | L-Threonine <=> 2-Oxobutanoate + Ammonia | inside | 4.3.1.19 | - | -
R02722_in: L-Serine + Indoleglycerol phosphate <=> L-Tryptophan + D-Glyceraldehyde 3-phosphate + H2O | Indoleglycerol phosphate + L-Serine <=> H2O + L-Tryptophan + D-Glyceraldehyde 3-phosphate | inside | 4.2.1.20 | - | -
R00582_in: O-Phospho-L-serine + H2O <=> L-Serine + Orthophosphate | H2O + O-Phospho-L-serine <=> L-Serine + Orthophosphate | inside | 3.1.3.3 | - | -
R03815_in: Dihydrolipoylprotein + NAD+ <=> Lipoylprotein + NADH + H+ | Dihydrolipoylprotein + NAD+ <=> H+ + NADH + Lipoylprotein | inside | 1.8.1.4 | - | -
R08211_in: Betaine aldehyde + Oxygen + H2O <=> Betaine + Hydrogen peroxide | H2O + Oxygen + Betaine aldehyde <=> Betaine + Hydrogen peroxide | inside | 1.1.3.17 | - | -
R07409_in: Choline + Oxygen + 2 Reduced ferredoxin + 2 H+ <=> Betaine aldehyde + 2 H2O + 2 Oxidized ferredoxin | Oxygen + 2 H+ + Choline + 2 Reduced ferredoxin <=> 2 H2O + 2 Oxidized ferredoxin + Betaine aldehyde | inside | 1.14.15.7 | - | -
R08557_in: Choline + NAD+ <=> Betaine aldehyde + NADH + H+ | Choline + NAD+ <=> H+ + Betaine aldehyde + NADH | inside | 1.1.1.1 | - | -
R01022_in: Choline + Oxygen <=> Betaine aldehyde + Hydrogen peroxide | Oxygen + Choline <=> Betaine aldehyde + Hydrogen peroxide | inside | 1.1.3.17 | - | -
R03759_in: (R)-1-Aminopropan-2-ol + NAD+ <=> Aminoacetone + NADH + H+ | NAD+ + (R)-1-Aminopropan-2-ol <=> H+ + NADH + Aminoacetone | inside | 1.1.1.75 | - | -
R02529_in: Aminoacetone + H2O + Oxygen <=> Methylglyoxal + Ammonia + Hydrogen peroxide | H2O + Oxygen + Aminoacetone <=> Ammonia + Methylglyoxal + Hydrogen peroxide | inside | 1.4.3.21, 1.4.3.4 | - | -
R01775_in: L-Homoserine + NADP+ <=> L-Aspartate 4-semialdehyde + NADPH + H+ | NADP+ + L-Homoserine <=> H+ + L-Aspartate 4-semialdehyde + NADPH | inside | 1.1.1.3 | - | -
R02291_in: L-Aspartate 4-semialdehyde + Orthophosphate + NADP+ <=> 4-Phospho-L-aspartate + NADPH + H+ | NADP+ + L-Aspartate 4-semialdehyde + Orthophosphate <=> H+ + 4-Phospho-L-aspartate + NADPH | inside | 1.2.1.11 | - | -
R00480_in: ATP + L-Aspartate <=> ADP + 4-Phospho-L-aspartate | L-Aspartate + ATP <=> ADP + 4-Phospho-L-aspartate | inside | 2.7.2.4 | - | -
R01773_in: L-Homoserine + NAD+ <=> L-Aspartate 4-semialdehyde + NADH + H+ | NAD+ + L-Homoserine <=> H+ + L-Aspartate 4-semialdehyde + NADH | inside | 1.1.1.3 | - | -
R09805_in: L-Aspartate 4-semialdehyde + NAD+ + H2O <=> L-Aspartate + NADH + H+ | H2O + NAD+ + L-Aspartate 4-semialdehyde <=> L-Aspartate + H+ + NADH | inside | - | - | -
R01771_in: ATP + L-Homoserine <=> ADP + O-Phospho-L-homoserine | ATP + L-Homoserine <=> ADP + O-Phospho-L-homoserine | inside | 2.7.1.39 | - | -
R01466_in: O-Phospho-L-homoserine + H2O <=> L-Threonine + Orthophosphate | H2O + O-Phospho-L-homoserine <=> L-Threonine + Orthophosphate | inside | 4.2.3.1 | - | -
R01518_in: 2-Phospho-D-glycerate <=> 3-Phospho-D-glycerate | 2-Phospho-D-glycerate <=> 3-Phospho-D-glycerate | inside | 5.4.2.12, 5.4.2.11 | - | -
R01514_in: ATP + D-Glycerate <=> ADP + 3-Phospho-D-glycerate | D-Glycerate + ATP <=> ADP + 3-Phospho-D-glycerate | inside | 2.7.1.31 | - | -
R01511_in: 3-Phospho-D-glycerate + H2O <=> D-Glycerate + Orthophosphate | H2O + 3-Phospho-D-glycerate <=> D-Glycerate + Orthophosphate | inside | 3.1.3.38 | - | -
R08572_in: D-Glycerate + ATP <=> 2-Phospho-D-glycerate + ADP | D-Glycerate + ATP <=> 2-Phospho-D-glycerate + ADP | inside | 2.7.1.165 | - | -